Pathway: Acarbose and validamycin biosynthesis - Burkholderia pseudomallei NCTC 13179
KEGG pathway bpk00525
Organism: Burkholderia pseudomallei NCTC 13179 (Prokaryotes > Bacteria > Betaproteobacteria > Burkholderia)
Projected from a reference pathway through KEGG orthologs, so not all of it need apply to this organism.
Class: Metabolism > Biosynthesis of other secondary metabolites

Reactions:
D-Glucose 1-phosphate => dTDP-glucose. dTTP + D-Glucose 1-phosphate <=> Diphosphate + dTDP-glucose (R02328, EC 2.7.7.24). Catalysed by glucose-1-phosphate thymidylyltransferase: rfbA (BBK_2248).
dTDP-glucose => dTDP-4-oxo-6-deoxy-D-glucose. dTDP-glucose <=> dTDP-4-oxo-6-deoxy-D-glucose + H2O (R06513, EC 4.2.1.46). Catalysed by dTDP-glucose 4,6-dehydratase: rfbB (BBK_2247).

Compounds on the reference map, across all species:
D-Glucose 1-phosphate; dTDP-glucose; dTDP-4-amino-4,6-dideoxy-D-glucose; Acarbose; dTDP-4-oxo-6-deoxy-D-glucose; Validamycin A; 2-epi-5-epi-Valiolone; 2-epi-5-epi-Valiolone 7-phosphate; 5-epi-Valiolone 7-phosphate; 5-epi-Valiolone; 2-Keto-5-epi-valiolone; Valienone; Valienone 7-phosphate; Salbostatin; Cetoniacytone A; Validoxylamine A; alpha-D-Sedoheptulopyranose 7-phosphate; Acarbose 7IV-phosphate; 5-epi-Valiolol 7-phosphate; 1-epi-Valienol 7-phosphate; 1,7-Diphospho-1-epi-valienol; NDP-1-epi-valienol 7-phosphate; dTDP-acarviose-7-phosphate; 1-epi-Valienol 1-phosphate; NDP-1-epi-valienol; Salbostatin 6'-phosphate; Validamine 7-phosphate; Validone 7-phosphate; Validoxylamine A 7'-phosphate; 2-Amino-5-epi-valiolone; 2-Aminovalienone; Cetoniacytone B; Validamycin B; Valienol 1-phosphate; GDP-valienol; Valienol 7-phosphate

Related pathways:
Pentose phosphate pathway; Amino sugar and nucleotide sugar metabolism
